DNA replication - Alcaligenes sp. SDU_A2
KEGG pathway alcs03030
Organism: Alcaligenes sp. SDU_A2 (Prokaryotes > Bacteria > Betaproteobacteria > Alcaligenes)
The steps and any description are KEGG's general ones. This genome's genes are matched to them by orthology.
Only part of this genome's gene assignments is listed here.
Class: Genetic Information Processing > Replication and repair

Genes:
rnhB (AADW57_09645): ribonuclease HII [K03470; EC 3.1.26.4]
